CFT073 (PaulineGHG/aucomana), a genome-scale metabolic model of an organism or community that the file does not name: subsystems with one or two reactions (part 1 of 6)

L-malate degradation II
- (S)-malate + NAD+ => pyruvate + CO2 + NADH in the cytosol. NAD-dependent malic enzyme, encoded by c1912.

L-carnitine degradation III
- (S)-malate + NAD+ => pyruvate + CO2 + NADH in the cytosol. NAD-dependent malic enzyme, encoded by c1912.

phosphatidate biosynthesis (yeast)
- glycerone phosphate + H+ + NADH => sn-glycerol 3-phosphate + NAD+ in the cytosol. sn-Glycerol-3-phosphate:NAD+ 2-oxidoreductase, encoded by c4430.

glycerol-3-phosphate shuttle
- glycerone phosphate + H+ + NADH => sn-glycerol 3-phosphate + NAD+ in the cytosol. sn-Glycerol-3-phosphate:NAD+ 2-oxidoreductase, encoded by c4430.
- an electron-transfer quinone + sn-glycerol 3-phosphate => an electron-transfer quinol + glycerone phosphate in the cytosol. Aerobic glycerol-3-phosphate dehydrogenase, encoded by (c2784) or (c2782) or (c2783) or (c4203).

D-malate degradation
- (R)-malate + NAD+ => pyruvate + NADH + CO2 in the cytosol. (R)-Malate:NAD+ oxidoreductase (decarboxylating), encoded by c2207.

quinate degradation I
- L-quinate + a quinone => a quinol + 3-dehydroquinate in the cytosol. NAD(P)+-independent quinate dehydrogenase, encoded by c2087.
- 3-dehydroquinate <=> 3-dehydroshikimate + H2O in the cytosol. 3-dehydroquinate dehydratase, encoded by c2088.

anthranilate degradation I (aerobic)
- anthranilate + dioxygen + NAD(P)H + 3 H+ => catechol + CO2 + ammonium + NAD(P)+ in the cytosol. Anthranilate,NADH:oxygen oxidoreductase (1,2-hydroxylating,, encoded by c3075.

2-nitrobenzoate degradation II
- anthranilate + dioxygen + NAD(P)H + 3 H+ => catechol + CO2 + ammonium + NAD(P)+ in the cytosol. Anthranilate,NADH:oxygen oxidoreductase (1,2-hydroxylating,, encoded by c3075.

aerobactin biosynthesis
- L-lysine + NADPH + dioxygen => N6-hydroxy-L-lysine + NADP+ + H2O in the cytosol. L-lysine,NADPH:oxygen oxidoreductase (6-hydroxylating), encoded by c3624.

NADPH to cytochrome c oxidase via plastocyanin
- NADP+ + H+ + 2 a reduced ferredoxin [iron-sulfur] cluster <=> 2 an oxidized ferredoxin [iron-sulfur] cluster + NADPH in the extracellular. Ferredoxin--NADP reductase, encoded by c4876.
- 4 a reduced plastocyanin [cytosol] + dioxygen [extracellular] + 8 H+ [extracellular] => 4 H+ [cytosol] + 4 an oxidized plastocyanin [cytosol] + 2 H2O [extracellular]. RXN1YI0-22, encoded by (c1733) or (c5414).

photosynthesis light reactions
- NADP+ + H+ + 2 a reduced ferredoxin [iron-sulfur] cluster <=> 2 an oxidized ferredoxin [iron-sulfur] cluster + NADPH in the extracellular. Ferredoxin--NADP reductase, encoded by c4876.
- a reduced plastocyanin [cytosol] + an oxidized ferredoxin [iron-sulfur] cluster [extracellular] + hν [cytosol] => an oxidized plastocyanin [cytosol] + a reduced ferredoxin [iron-sulfur] cluster [extracellular]. RXN-15479, encoded by c2067.

oxalate degradation VI
- formate + NAD+ <=> CO2 + NADH in the cytosol. Formate:NAD+ oxidoreductase, encoded by (c5623) or (c5625) or (c5624) or (c1115) or (c4394) or (c1906) or (c4843) or (c1930) or (c1042) or (c4847) or (c1907) or (c4842).
- H+ + oxalyl-CoA => CO2 + formyl-CoA in the cytosol. Probable oxalyl-CoA decarboxylase, encoded by c2909.

formate oxidation to CO2
- formate + NAD+ <=> CO2 + NADH in the cytosol. Formate:NAD+ oxidoreductase, encoded by (c5623) or (c5625) or (c5624) or (c1115) or (c4394) or (c1906) or (c4843) or (c1930) or (c1042) or (c4847) or (c1907) or (c4842).

oxalate degradation III
- formate + NAD+ <=> CO2 + NADH in the cytosol. Formate:NAD+ oxidoreductase, encoded by (c5623) or (c5625) or (c5624) or (c1115) or (c4394) or (c1906) or (c4843) or (c1930) or (c1042) or (c4847) or (c1907) or (c4842).
- H+ + oxalyl-CoA => CO2 + formyl-CoA in the cytosol. Probable oxalyl-CoA decarboxylase, encoded by c2909.

hydrogen production VI
- carbon monoxide + H2O + 2 an oxidized ferredoxin [iron-sulfur] cluster <=> CO2 + 2 a reduced ferredoxin [iron-sulfur] cluster + 2 H+ in the cytosol. carbon-monoxide dehydrogenase (ferredoxin), encoded by (c1006) or (c3446).
- H2 + 2 an oxidized ferredoxin [iron-sulfur] cluster <=> 2 a reduced ferredoxin [iron-sulfur] cluster + 2 H+ in the cytosol. Hydrogenase-2, encoded by (c3284) or (c3731) or (c3280) or (c3734) or (c3279) or (c3281) or (c3269) or (c1114) or (c1113).

reductive acetyl coenzyme A pathway II (autotrophic methanogens)
- carbon monoxide + H2O + 2 an oxidized ferredoxin [iron-sulfur] cluster <=> CO2 + 2 a reduced ferredoxin [iron-sulfur] cluster + 2 H+ in the cytosol. carbon-monoxide dehydrogenase (ferredoxin), encoded by (c1006) or (c3446).
- H2O + 2 an oxidized ferredoxin [iron-sulfur] cluster + a formylmethanofuran <=> 2 a reduced ferredoxin [iron-sulfur] cluster + a methanofuran + CO2 + H+ in the cytosol. formylmethanofuran dehydrogenase, encoded by c2068.

carbon tetrachloride degradation II
- carbon monoxide + H2O + 2 an oxidized ferredoxin [iron-sulfur] cluster <=> CO2 + 2 a reduced ferredoxin [iron-sulfur] cluster + 2 H+ in the cytosol. carbon-monoxide dehydrogenase (ferredoxin), encoded by (c1006) or (c3446).
- formate + NADP+ <=> CO2 + NADPH in the cytosol. Formate:NADP+ oxidoreductase, encoded by c3456.

L-valine degradation III (oxidative Stickland reaction)
- L-valine + 2-oxoglutarate <=> L-glutamate + 3-methyl-2-oxobutanoate in the cytosol. Branched-chain amino acid aminotransferase, encoded by c4692.
- 3-methyl-2-oxobutanoate + coenzyme A + 2 an oxidized ferredoxin [iron-sulfur] cluster <=> isobutanoyl-CoA + CO2 + 2 a reduced ferredoxin [iron-sulfur] cluster + H+ in the cytosol. 2-ketoisovalerate ferredoxin reductase, encoded by c2747.

uracil degradation I (reductive)
- 5,6-dihydrouracil + NADP+ <=> uracil + NADPH + H+ in the cytosol. 5,6-Dihydrouracil:NADP+ oxidoreductase, encoded by c2680.
- H2O + 5,6-dihydrouracil <=> H+ + 3-ureidopropanoate in the cytosol. 5,6-Dihydrouracil amidohydrolase, encoded by c3451.

benzoyl-CoA degradation II (anaerobic)
- 2 ATP + 2 H2O + benzoyl-CoA + 2 a reduced ferredoxin [iron-sulfur] cluster => cyclohex-1,5-diene-1-carbonyl-CoA + 2 ADP + 2 phosphate + 2 an oxidized ferredoxin [iron-sulfur] cluster in the cytosol. benzoyl-CoA reductase, encoded by (c5417) or (c5418).

benzoyl-CoA degradation III (anaerobic)
- 2 ATP + 2 H2O + benzoyl-CoA + 2 a reduced ferredoxin [iron-sulfur] cluster => cyclohex-1,5-diene-1-carbonyl-CoA + 2 ADP + 2 phosphate + 2 an oxidized ferredoxin [iron-sulfur] cluster in the cytosol. benzoyl-CoA reductase, encoded by (c5417) or (c5418).

tetrahydropteridine recycling
- a 4a-hydroxytetrahydropteridine => a 6,7-dihydropteridine + H2O in the cytosol. L-Phenylalanine,tetrahydrobiopterin:oxygen oxidoreductase, encoded by c0863.
- a 6,7-dihydropteridine + NAD(P)H + H+ => a 5,6,7,8-tetrahydropteridine + NAD(P)+ in the cytosol. Oxygen-insensitive NAD(P)H nitroreductase, encoded by (c3075) or (c0664).

nitrate reduction IV (dissimilatory)
- nitrate + 2 a reduced [NapC protein] + 2 H+ => H2O + 2 an oxidized [NapC protein] + nitrite in the extracellular. Respiratory nitrate reductase 2, encoded by (c2745) or (c2287) or (c2739) or (c2741) or (c1132) or (c5067) or (c1898) or (c1897) or (c1899) or (c1688) or (c1685) or (c1687) or (c1686) or (c1900) or (c2744) or (c2746) or (c2743).
- nitrite + 8 H+ + 6 a reduced c-type cytochrome => ammonium + 2 H2O + 6 an oxidized c-type cytochrome in the extracellular. Cytochrome c552 precursor, encoded by (c5068) or (c5066) or (c5067).

assimilatory sulfate reduction I
- 3'-phosphoadenylyl-sulfate + a reduced thioredoxin => adenosine 3',5'-bisphosphate + an oxidized thioredoxin + sulfite + 2 H+ in the cytosol. Phosphoadenosine phosphosulfate reductase, encoded by (c2485) or (c3321).
- sulfite + 3 NADPH + 5 H+ => hydrogen sulfide + 3 H2O + 3 NADP+ in the cytosol. Sulfite reductase [NADPH], encoded by (c3322) or (c3323).

ascorbate glutathione cycle
- 2 monodehydroascorbate radical => L-ascorbate + dehydroascorbate + 2 H+ in the cytosol. rxn02280, no gene assigned.
- dehydroascorbate + 2 glutathione => L-ascorbate + glutathione disulfide in the cytosol. Glutaredoxin 1, encoded by c0982.

coenzyme B/coenzyme M regeneration I (methanophenazine-dependent)
- CoB-CoM heterodisulfide + dihydromethanophenazine => coenzyme B + coenzyme M + methanophenazine in the cytosol. Coenzyme B:coenzyme M:methanophenazine oxidoreductase, encoded by c0423.

fructose degradation
- ATP + β-D-fructofuranose 1-phosphate => H+ + ADP + β-D-fructose 1,6-bisphosphate in the cytosol. 1-phosphofructokinase, encoded by c2703.

phosphopantothenate biosynthesis III (archaebacteria)
- 5,10-methylene-tetrahydromethanopterin + 3-methyl-2-oxobutanoate + H2O => 2-dehydropantoate + tetrahydromethanopterin in the cytosol. 3-methyl-2-oxobutanoate hydroxymethyltransferase, encoded by c0165.
- H+ + 2-dehydropantoate + NADPH => (R)-pantoate + NADP+ in the cytosol. 2-dehydropantoate 2-reductase, encoded by c0536.

L-lysine degradation II (L-pipecolate pathway)
- 2-oxoadipate + NAD+ + coenzyme A => CO2 + NADH + glutaryl-CoA in the cytosol. Putative 2-oxoglutarate dehydrogenase, encoded by (c0803) or (c0804) or (c5035).

2-amino-3-carboxymuconate semialdehyde degradation to glutaryl-CoA
- 2-oxoadipate + NAD+ + coenzyme A => CO2 + NADH + glutaryl-CoA in the cytosol. Putative 2-oxoglutarate dehydrogenase, encoded by (c0803) or (c0804) or (c5035).

L-lysine degradation XI (mammalian)
- 2-oxoadipate + NAD+ + coenzyme A => CO2 + NADH + glutaryl-CoA in the cytosol. Putative 2-oxoglutarate dehydrogenase, encoded by (c0803) or (c0804) or (c5035).

2-oxobutanoate degradation II
- 2-oxobutanoate + 2 an oxidized ferredoxin [iron-sulfur] cluster + coenzyme A <=> propanoyl-CoA + 2 a reduced ferredoxin [iron-sulfur] cluster + CO2 + H+ in the cytosol. 2-ketobutyrate synthase, encoded by c2747.

ubiquinol-9 biosynthesis (eukaryotic)
- S-adenosyl-L-methionine + 3-demethylubiquinol-9 => ubiquinol-9 + S-adenosyl-L-homocysteine + H+ in the cytosol. 3-demethylubiquinone-9 3-methyltransferase, encoded by c2774.
- all-trans-nonaprenyl diphosphate + 4-Hydroxybenzoate => 4-hydroxy-3-nonaprenylbenzoate + diphosphate in the cytosol. solanesyl-diphosphate:4-hydroxybenzoate nonaprenyltransferase, encoded by c5010.

cyclopropane fatty acid (CFA) biosynthesis
- S-adenosyl-L-methionine + a [phospholipid] cis-olefinic fatty acid => a [phospholipid] fatty acid containing cyclopropane + S-adenosyl-L-homocysteine + H+ in the cytosol. Cyclopropane-fatty-acyl-phospholipid synthase, encoded by c2055.

cis-vaccenate biosynthesis
- a palmitoleoyl-[acp] + a malonyl-[acp] + H+ => an (11Z)-3-oxooctadec-11-enoyl-[acp] + CO2 + a soluble [acyl-carrier protein] in the cytosol. (Z)-hexadec-11-enoyl-[acyl-carrier protein]:malonyl-[acyl-carrier protein] C-acyltransferase (decarboxylating), encoded by c1365.

peptidoglycan biosynthesis III (mycobacteria)
- decaprenyl-diphospho-N-acetylmuramoyl-pentapeptide + UDP-N-acetyl-α-D-glucosamine => H+ + decaprenyl-pyrophosphoryl-(N-acetylglucosamine)-N-acetylmuramyl-(pentapeptide) + UDP in the cytosol. RXN-11029, encoded by c0108.
- 2 ditrans,octacis-undecaprenyldiphospho-[(N-acetyl-β-D-glucosaminyl)-(1,4)-]-N-acetyl-α-D-muramoyl-L-alanyl-γ-D-glutamyl-meso-2,6-diaminopimeloyl-D-alanyl-D-alanine => di-trans,octa-cis-undecaprenyl diphosphate + ditrans,octacis-undecaprenyldiphospho-[(N-acetyl-β-D-glucosaminyl)-(1,4)-]-N-acetyl-α-D-muramoyl-L-alanyl-γ-D-glutamyl-meso-2,6-diaminopimeloyl-D-alanyl-D-alanine in the cytosol. Peptidoglycan synthetase ftsI precursor, encoded by (c0102) or (c4166) or (c0183) or (c3968) or (c3042).

heparan sulfate biosynthesis
- UDP-N-acetyl-α-D-glucosamine + a 3-O-[β-D-GlcA-(1→3)-α-D-GlcNAc-(1→4)-β-D-GlcA-(1→3)-β-D-Gal-(1→3)-β-D-Gal-(1→4)-β-D-Xyl]-L-seryl-[protein] => H+ + a 3-O-[α-D-GlcNAc-(1→4)-β-D-GlcA-(1→3)-α-D-GlcNAc-(1→4)-β-D-GlcA-(1→3)-β-D-Gal-(1→3)-β-D-Gal-(1→4)-β-D-Xyl]-L-seryl-[protein] + UDP in the cytosol. UDP-N-acetyl-D-glucosamine:beta-D-glucuronosyl-(1->4)-N-acetyl-alpha-D-glucosaminyl-proteoglycan 4-alpha-N-acetylglucosaminyltransferase, encoded by c1118.

protein O-mannosylation I (yeast)
- GDP-α-D-mannose + a dolichyl phosphate => a dolichyl β-D-mannosyl phosphate + GDP in the cytosol. GDP-Man:DolP mannosyltransferase, encoded by c2799.

protein O-mannosylation III (mammals, core M3)
- GDP-α-D-mannose + a dolichyl phosphate => a dolichyl β-D-mannosyl phosphate + GDP in the cytosol. GDP-Man:DolP mannosyltransferase, encoded by c2799.

protein O-mannosylation II (mammals, core M1 and core M2)
- GDP-α-D-mannose + a dolichyl phosphate => a dolichyl β-D-mannosyl phosphate + GDP in the cytosol. GDP-Man:DolP mannosyltransferase, encoded by c2799.

protein N-glycosylation initial phase (eukaryotic)
- GDP-α-D-mannose + a dolichyl phosphate => a dolichyl β-D-mannosyl phosphate + GDP in the cytosol. GDP-Man:DolP mannosyltransferase, encoded by c2799.

plastoquinol-9 biosynthesis II
- all-trans-nonaprenyl diphosphate + 4-Hydroxybenzoate => 4-hydroxy-3-nonaprenylbenzoate + diphosphate in the cytosol. solanesyl-diphosphate:4-hydroxybenzoate nonaprenyltransferase, encoded by c5010.
- 4-hydroxy-3-nonaprenylbenzoate + H+ => 2-nonaprenylphenol + CO2 in the cytosol. Phenylacrylic acid decarboxylase, encoded by c4790.

streptomycin biosynthesis
- scyllo-inosose + L-glutamine <=> 1-amino-1-deoxy-scyllo-inositol + 2-oxoglutaramate in the cytosol. L-Glutamine:2,4,6/3,5-pentahydroxycyclohexanone aminotransferase, encoded by c2795.
- α-D-glucopyranose 1-phosphate <=> D-glucopyranose 6-phosphate in the cytosol. Phosphoglucomutase, encoded by (c0775) or (c3932).

glycerol degradation V
- glycerol + NAD+ <=> H+ + dihydroxyacetone + NADH in the cytosol. Glycerol dehydrogenase, encoded by c4904.
- phosphoenolpyruvate + dihydroxyacetone => pyruvate + glycerone phosphate in the cytosol. Phosphoenolpyruvate:glycerone phosphotransferase, encoded by c1656.

tRNA splicing I
- a 2'-phospho-[ligated tRNA] + NAD+ => a spliced tRNA + ADP ribose 1'',2''-cyclic phosphate + nicotinamide in the cytosol. 2'-phospho-[ligated tRNA]:NAD+ phosphotransferase, encoded by predicted_ECIAI1_4548_vs_AE014075.1.

NAD salvage pathway IV (from nicotinamide riboside)
- H+ + β-nicotinamide D-ribonucleotide + ATP => NAD+ + diphosphate in the cytosol. ATP:nicotinamide-nucleotide adenylyltransferase, encoded by (c5475) or (c5030).

NAD biosynthesis III (from nicotinamide)
- H+ + β-nicotinamide D-ribonucleotide + ATP => NAD+ + diphosphate in the cytosol. ATP:nicotinamide-nucleotide adenylyltransferase, encoded by (c5475) or (c5030).

lipid A-core biosynthesis (P. gingivalis)
- sn-glycerol 3-phosphate + CTP + H+ => CDP-glycerol + diphosphate in the cytosol. Putative glycerol-3-phosphate cytidyltransferase, encoded by c3696.

malonate decarboxylase activation
- 3'-dephospho-CoA + ATP => 2'-(5''-triphospho-α-D-ribosyl)-3'-dephospho-CoA + adenine in the cytosol. 2-(5''-triphosphoribosyl)-3'-dephosphocoenzyme-A synthase, encoded by c0701.

L-selenocysteine biosynthesis II (archaea and eukaryotes)
- H2O + selenide + ATP => selenophosphate + phosphate + AMP in the cytosol. Selenide,water dikinase, encoded by c2167.
- a tRNAsec + L-serine + ATP => an L-seryl-[tRNAsec] + diphosphate + AMP in the cytosol. Seryl-tRNA synthetase, encoded by c1030.

gallate biosynthesis
- 3-dehydroquinate <=> 3-dehydroshikimate + H2O in the cytosol. 3-dehydroquinate dehydratase, encoded by c2088.

quinate degradation II
- L-quinate + NAD(P)+ => 3-dehydroquinate + NAD(P)H + H+ in the cytosol. Quinate:NAD+ 5-oxidoreductase, encoded by c2087.
- 3-dehydroquinate <=> 3-dehydroshikimate + H2O in the cytosol. 3-dehydroquinate dehydratase, encoded by c2088.

3-dehydroquinate biosynthesis I
- H2O + phosphoenolpyruvate + D-erythrose 4-phosphate <=> 3-deoxy-D-arabino-heptulosonate 7-phosphate + phosphate in the cytosol. Phospho-2-dehydro-3-deoxyheptonate aldolase, Trp-sensitive, encoded by (c1220) or (c0830) or (c3122) or (c2100 and c1220) or (c2100).
- 3-deoxy-D-arabino-heptulosonate 7-phosphate => 3-dehydroquinate + phosphate in the cytosol. 3-dehydroquinate synthase, encoded by c4159.

ketogenesis
- (R)-3-hydroxybutanoate + NAD+ <=> acetoacetate + NADH + H+ in the cytosol. (R)-3-Hydroxybutanoate:NAD+ oxidoreductase, encoded by c1187.
- 2 acetyl-CoA <=> coenzyme A + acetoacetyl-CoA in the cytosol. Probable acetyl-CoA acetyltransferase, encoded by (c4792) or (c2767) or (c2887) or (c3441).

3-oxoadipate degradation
- succinyl-CoA + 3-oxoadipate => succinate + 3-oxoadipyl-CoA in the cytosol. Succinyl-CoA:3-oxoadipate CoA-transferase, encoded by c2764.

mannosylglycerate biosynthesis I
- H2O + 2-O-(α-D-mannosyl)-3-phospho-D-glycerate => 2-O-(α-D-mannosyl)-D-glycerate + phosphate in the cytosol. alpha-D-mannosyl-3-phosphoglycerate phosphohydrolase, encoded by c2373.

acyl carrier protein metabolism
- all holo-acyl carrier proteins + H2O => 4'-phosphopantetheine + all apo-acyl carrier proteins + H+ in the cytosol. Acyl carrier protein phosphodiesterase, encoded by (c0514) or (c1839).
- all apo-acyl carrier proteins + coenzyme A => adenosine 3',5'-bisphosphate + all holo-acyl carrier proteins + H+ in the cytosol. 4'-phosphopantetheinyl transferase acpT, encoded by (c4268) or (c3087) or (c0668).

protein N-glycosylation processing phase (plants and animals)
- Glc3Man9GlcNAc2-[protein] + H2O => Glc2Man9GlcNAc2-[protein] + β-D-glucopyranose in the cytosol. Glc3Man9NAc2 oligosaccharide glucosidase, encoded by c3838.

protein N-glycosylation processing phase (yeast)
- Glc3Man9GlcNAc2-[protein] + H2O => Glc2Man9GlcNAc2-[protein] + β-D-glucopyranose in the cytosol. Glc3Man9NAc2 oligosaccharide glucosidase, encoded by c3838.

cellulose and hemicellulose degradation (cellulolosome)
- a (1→4)-β-D-xylan + H2O => a (1->4)-β-D-xylan oligosaccharide in the cytosol. 1,4-beta-xylan xylanohydrolase, encoded by c4641.

(1,4)-beta-D-xylan degradation
- a (1→4)-β-D-xylan + H2O => a (1->4)-β-D-xylan oligosaccharide in the cytosol. 1,4-beta-xylan xylanohydrolase, encoded by c4641.

roxarsone degradation I
- ATP [cytosol] + arsenous acid [cytosol] + H2O [cytosol] => ADP [cytosol] + arsenous acid [extracellular] + phosphate [cytosol] + H+ [cytosol]. arsenite efflux via ATP hydrolysis, encoded by c1622.

arsenate detoxification III (mycothiol)
- ATP [cytosol] + arsenous acid [cytosol] + H2O [cytosol] => ADP [cytosol] + arsenous acid [extracellular] + phosphate [cytosol] + H+ [cytosol]. arsenite efflux via ATP hydrolysis, encoded by c1622.

arsenate detoxification II
- ATP [cytosol] + arsenous acid [cytosol] + H2O [cytosol] => ADP [cytosol] + arsenous acid [extracellular] + phosphate [cytosol] + H+ [cytosol]. arsenite efflux via ATP hydrolysis, encoded by c1622.

4-hydroxy-4-methyl-L-glutamate biosynthesis
- 4-hydroxy-4-methyl-2-oxoglutarate <=> 2 pyruvate in the cytosol. 4-hydroxy-4-methyl-2-ketoglutarate aldolase, encoded by c3870.

threo-tetrahydrobiopterin biosynthesis
- GTP + H2O => H+ + formate + 7,8-dihydroneopterin 3'-triphosphate in the cytosol. GTP cyclohydrolase I, encoded by (c2688) or (c3360).
- 7,8-dihydroneopterin 3'-triphosphate => (6R)-6-pyruvoyl-5,6,7,8-tetrahydropterin + triphosphate + H+ in the cytosol. Putative 6-pyruvoyl tetrahydrobiopterin synthase, encoded by c3324.

erythro-tetrahydrobiopterin biosynthesis I
- GTP + H2O => H+ + formate + 7,8-dihydroneopterin 3'-triphosphate in the cytosol. GTP cyclohydrolase I, encoded by (c2688) or (c3360).
- 7,8-dihydroneopterin 3'-triphosphate => (6R)-6-pyruvoyl-5,6,7,8-tetrahydropterin + triphosphate + H+ in the cytosol. Putative 6-pyruvoyl tetrahydrobiopterin synthase, encoded by c3324.

trans-4-hydroxy-L-proline degradation I
- (4R)-4-hydroxy-2-oxoglutarate <=> glyoxylate + pyruvate in the cytosol. 4-Hydroxy-2-oxoglutarate glyoxylate-lyase, encoded by c2263.

5-oxo-L-proline metabolism
- γ-L-glutamyl 5-phosphate => 5-oxo-L-proline + phosphate + H+ in the cytosol. RXN-19022, no gene assigned.
- 5-oxo-L-proline + 2 H2O + ATP => ADP + H+ + L-glutamate + phosphate in the cytosol. 5-Oxoproline amidohydrolase (ATP-hydrolysing), encoded by c0792.

gamma-glutamyl cycle
- 5-oxo-L-proline + 2 H2O + ATP => ADP + H+ + L-glutamate + phosphate in the cytosol. 5-Oxoproline amidohydrolase (ATP-hydrolysing), encoded by c0792.
- a proteinogenic amino acid + glutathione => an α-(γ-L-glutamyl)-L-amino acid + L-cysteinylglycine in the cytosol. Gamma-glutamyltranspeptidase precursor, encoded by c4236.

CMP-legionaminate biosynthesis I
- β-D-fructofuranose 6-phosphate + L-glutamine <=> D-glucosamine 6-phosphate + L-glutamate in the cytosol. Glucosamine--fructose-6-phosphate aminotransferase (isomerizing), encoded by c4654.
- D-glucosamine 6-phosphate <=> α-D-glucosamine 1-phosphate in the cytosol. D-Glucosamine 1-phosphate 1,6-phosphomutase, encoded by c3932.

superpathway of glycolysis and the Entner-Doudoroff pathway
- D-glucopyranose 6-phosphate + NADP+ => 6-phospho D-glucono-1,5-lactone + NADPH + H+ in the cytosol. Glucose-6-phosphate 1-dehydrogenase, encoded by c2265.
- 6-phospho D-glucono-1,5-lactone + H2O => H+ + D-gluconate 6-phosphate in the cytosol. 6-Phospho-D-glucono-1,5-lactone lactonohydrolase, encoded by (c4640) or (c0844).

PWY-8254
- cholate + NAD+ => H+ + NADH + 3α,12α-dihydroxy-7-oxo-5β-cholan-24-oate in the cytosol. 7-alpha-hydroxysteroid dehydrogenase, encoded by c2011.
- chenodeoxycholate + NAD+ => 7-oxolithocholate + NADH + H+ in the cytosol. chenodeoxycholate dehydrogenase, encoded by c2011.

8-amino-7-oxononanoate biosynthesis III
- H+ + L-alanine + pimeloyl-CoA => CO2 + coenzyme A + (8S)-8-amino-7-oxononanoate in the cytosol. 8-amino-7-oxononanoate synthase, encoded by (c3715) or (c0856).

molybdenum cofactor biosynthesis
- H2O [cytosol] + ATP [cytosol] + molybdate [extracellular] => ADP [cytosol] + molybdate [cytosol] + phosphate [cytosol] + H+ [cytosol]. molybdate transport via ABC system, encoded by c0842.
- H+ + molybdopterin + ATP => molybdopterin adenine dinucleotide + diphosphate in the cytosol. ATP:molybdopterin adenylyltransferase, encoded by c0013.

2-hydroxypenta-2,4-dienoate degradation
- acetaldehyde + coenzyme A + NAD+ <=> H+ + acetyl-CoA + NADH in the cytosol. acetaldehyde:NAD+ oxidoreductase (CoA-acetylating), encoded by (c2980 and c4534) or (c1705).

L-threonine degradation IV
- L-threonine <=> glycine + acetaldehyde in the cytosol. Low-specificity L-threonine aldolase, encoded by c1003.
- acetaldehyde + coenzyme A + NAD+ <=> H+ + acetyl-CoA + NADH in the cytosol. acetaldehyde:NAD+ oxidoreductase (CoA-acetylating), encoded by (c2980 and c4534) or (c1705).

2-aminoethylphosphonate degradation I
- acetaldehyde + coenzyme A + NAD+ <=> H+ + acetyl-CoA + NADH in the cytosol. acetaldehyde:NAD+ oxidoreductase (CoA-acetylating), encoded by (c2980 and c4534) or (c1705).

2-deoxy-D-ribose degradation I
- 2-deoxy-D-ribose 5-phosphate <=> acetaldehyde + D-glyceraldehyde 3-phosphate in the cytosol. Deoxyribose-phosphate aldolase, encoded by (c4827) or (c5465) or (c5466).
- acetaldehyde + coenzyme A + NAD+ <=> H+ + acetyl-CoA + NADH in the cytosol. acetaldehyde:NAD+ oxidoreductase (CoA-acetylating), encoded by (c2980 and c4534) or (c1705).

sulfoacetaldehyde degradation IV
- acetaldehyde + coenzyme A + NAD+ <=> H+ + acetyl-CoA + NADH in the cytosol. acetaldehyde:NAD+ oxidoreductase (CoA-acetylating), encoded by (c2980 and c4534) or (c1705).

ethanol degradation I
- ethanol + NAD+ <=> acetaldehyde + NADH + H+ in the cytosol. Alcohol dehydrogenase, propanol-preferring, encoded by (c4828) or (c4524) or (c1705) or (c4410) or (c4009) or (c0447) or (c2978) or (c1911) or (c0762) or (c2978 and c4524) or (c0465) or (c0687).
- acetaldehyde + coenzyme A + NAD+ <=> H+ + acetyl-CoA + NADH in the cytosol. acetaldehyde:NAD+ oxidoreductase (CoA-acetylating), encoded by (c2980 and c4534) or (c1705).

triethylamine degradation
- acetaldehyde + coenzyme A + NAD+ <=> H+ + acetyl-CoA + NADH in the cytosol. acetaldehyde:NAD+ oxidoreductase (CoA-acetylating), encoded by (c2980 and c4534) or (c1705).

acetate and ATP formation from acetyl-CoA II
- coenzyme A + ATP + acetate <=> phosphate + acetyl-CoA + ADP in the cytosol. Acetate:CoA ligase (ADP-forming), encoded by c3109.

pyruvate fermentation to acetate III
- coenzyme A + ATP + acetate <=> phosphate + acetyl-CoA + ADP in the cytosol. Acetate:CoA ligase (ADP-forming), encoded by c3109.
- 2 an oxidized ferredoxin [iron-sulfur] cluster + pyruvate + coenzyme A <=> acetyl-CoA + CO2 + 2 a reduced ferredoxin [iron-sulfur] cluster + H+ in the cytosol. pyruvate oxidoreductase, encoded by c1127.

ethanol degradation IV
- coenzyme A + ATP + acetate => AMP + acetyl-CoA + diphosphate in the cytosol. Acetyl-coenzyme A synthetase, encoded by c5064.
- ethanol + hydrogen peroxide => 2 H2O + acetaldehyde in the cytosol. Catalase HPII, encoded by (c2131) or (c4900).

ethanol degradation II
- coenzyme A + ATP + acetate => AMP + acetyl-CoA + diphosphate in the cytosol. Acetyl-coenzyme A synthetase, encoded by c5064.
- ethanol + NAD+ <=> acetaldehyde + NADH + H+ in the cytosol. Alcohol dehydrogenase, propanol-preferring, encoded by (c4828) or (c4524) or (c1705) or (c4410) or (c4009) or (c0447) or (c2978) or (c1911) or (c0762) or (c2978 and c4524) or (c0465) or (c0687).

cis-genanyl-CoA degradation
- coenzyme A + ATP + acetate => AMP + acetyl-CoA + diphosphate in the cytosol. Acetyl-coenzyme A synthetase, encoded by c5064.

ethanol degradation III
- coenzyme A + ATP + acetate => AMP + acetyl-CoA + diphosphate in the cytosol. Acetyl-coenzyme A synthetase, encoded by c5064.

acetate conversion to acetyl-CoA
- coenzyme A + ATP + acetate => AMP + acetyl-CoA + diphosphate in the cytosol. Acetyl-coenzyme A synthetase, encoded by c5064.

glycine degradation (Stickland reaction)
- ATP + acetate <=> ADP + acetyl phosphate in the cytosol. Acetate kinase, encoded by (c4530) or (c2838).

acetate and ATP formation from acetyl-CoA I
- ATP + acetate <=> ADP + acetyl phosphate in the cytosol. Acetate kinase, encoded by (c4530) or (c2838).
- phosphate + acetyl-CoA <=> coenzyme A + acetyl phosphate in the cytosol. Phosphate acetyltransferase, encoded by (c2983) or (c2840) or (c2988).

acetoacetate degradation (to acetyl CoA)
- acetyl-CoA + acetoacetate <=> acetate + acetoacetyl-CoA in the cytosol. Putative acetyl-CoA:acetoacetyl-CoA transferase, encoded by c5300.
- 2 acetyl-CoA <=> coenzyme A + acetoacetyl-CoA in the cytosol. Probable acetyl-CoA acetyltransferase, encoded by (c4792) or (c2767) or (c2887) or (c3441).

pyruvate fermentation to (R)-acetoin II
- H+ + 2 pyruvate => (S)-2-acetolactate + CO2 in the cytosol. Acetolactate synthase isozyme III, encoded by (c0095) or (c4690) or (c0096) or (c4691) or (c4596) or (c4595).

pyruvate fermentation to (R)-acetoin I
- H+ + 2 pyruvate => (S)-2-acetolactate + CO2 in the cytosol. Acetolactate synthase isozyme III, encoded by (c0095) or (c4690) or (c0096) or (c4691) or (c4596) or (c4595).
- an oxidized unknown electron carrier + (S)-2-acetolactate + H+ => a reduced unknown two electron carrier + diacetyl + CO2 in the cytosol. RXN-6081, no gene assigned.

polyhydroxybutanoate biosynthesis
- 2 acetyl-CoA <=> coenzyme A + acetoacetyl-CoA in the cytosol. Probable acetyl-CoA acetyltransferase, encoded by (c4792) or (c2767) or (c2887) or (c3441).

mevalonate pathway II (archaea)
- 2 acetyl-CoA <=> coenzyme A + acetoacetyl-CoA in the cytosol. Probable acetyl-CoA acetyltransferase, encoded by (c4792) or (c2767) or (c2887) or (c3441).
- isopentenyl diphosphate <=> prenyl diphosphate in the cytosol. Isopentenyl-diphosphate delta-isomerase, encoded by c3467.

methyl tert-butyl ether degradation
- 2 acetyl-CoA <=> coenzyme A + acetoacetyl-CoA in the cytosol. Probable acetyl-CoA acetyltransferase, encoded by (c4792) or (c2767) or (c2887) or (c3441).
- (S)-3-hydroxybutanoyl-CoA + NAD+ <=> acetoacetyl-CoA + NADH + H+ in the cytosol. (S)-3-Hydroxybutanoyl-CoA:NAD+ oxidoreductase, encoded by (c2886) or (c4793) or (c2467).

mevalonate pathway IV (archaea)
- 2 acetyl-CoA <=> coenzyme A + acetoacetyl-CoA in the cytosol. Probable acetyl-CoA acetyltransferase, encoded by (c4792) or (c2767) or (c2887) or (c3441).
- isopentenyl diphosphate <=> prenyl diphosphate in the cytosol. Isopentenyl-diphosphate delta-isomerase, encoded by c3467.

isopropanol biosynthesis (engineered)
- 2 an oxidized ferredoxin [iron-sulfur] cluster + pyruvate + coenzyme A <=> acetyl-CoA + CO2 + 2 a reduced ferredoxin [iron-sulfur] cluster + H+ in the cytosol. pyruvate oxidoreductase, encoded by c1127.
- 2 acetyl-CoA <=> coenzyme A + acetoacetyl-CoA in the cytosol. Probable acetyl-CoA acetyltransferase, encoded by (c4792) or (c2767) or (c2887) or (c3441).

isoprene biosynthesis II (engineered)
- 2 acetyl-CoA <=> coenzyme A + acetoacetyl-CoA in the cytosol. Probable acetyl-CoA acetyltransferase, encoded by (c4792) or (c2767) or (c2887) or (c3441).
- isopentenyl diphosphate <=> prenyl diphosphate in the cytosol. Isopentenyl-diphosphate delta-isomerase, encoded by c3467.

ethylmalonyl-CoA pathway
- 2 acetyl-CoA <=> coenzyme A + acetoacetyl-CoA in the cytosol. Probable acetyl-CoA acetyltransferase, encoded by (c4792) or (c2767) or (c2887) or (c3441).

mevalonate pathway III (archaea)
- 2 acetyl-CoA <=> coenzyme A + acetoacetyl-CoA in the cytosol. Probable acetyl-CoA acetyltransferase, encoded by (c4792) or (c2767) or (c2887) or (c3441).
- isopentenyl diphosphate <=> prenyl diphosphate in the cytosol. Isopentenyl-diphosphate delta-isomerase, encoded by c3467.

2-deoxy-D-ribose degradation II
- 2 acetyl-CoA <=> coenzyme A + acetoacetyl-CoA in the cytosol. Probable acetyl-CoA acetyltransferase, encoded by (c4792) or (c2767) or (c2887) or (c3441).
- D-glycerate + ATP => H+ + 2-phospho-D-glycerate + ADP in the cytosol. Glycerate kinase 2, encoded by (c3879) or (c0628).

mevalonate pathway I
- 2 acetyl-CoA <=> coenzyme A + acetoacetyl-CoA in the cytosol. Probable acetyl-CoA acetyltransferase, encoded by (c4792) or (c2767) or (c2887) or (c3441).
- isopentenyl diphosphate <=> prenyl diphosphate in the cytosol. Isopentenyl-diphosphate delta-isomerase, encoded by c3467.

(R)- and (S)-3-hydroxybutanoate biosynthesis (engineered)
- 2 acetyl-CoA <=> coenzyme A + acetoacetyl-CoA in the cytosol. Probable acetyl-CoA acetyltransferase, encoded by (c4792) or (c2767) or (c2887) or (c3441).
- (S)-3-hydroxybutanoyl-CoA + NAD+ <=> acetoacetyl-CoA + NADH + H+ in the cytosol. (S)-3-Hydroxybutanoyl-CoA:NAD+ oxidoreductase, encoded by (c2886) or (c4793) or (c2467).

2-methylpropene degradation
- 2 acetyl-CoA <=> coenzyme A + acetoacetyl-CoA in the cytosol. Probable acetyl-CoA acetyltransferase, encoded by (c4792) or (c2767) or (c2887) or (c3441).
- (S)-3-hydroxybutanoyl-CoA + NAD+ <=> acetoacetyl-CoA + NADH + H+ in the cytosol. (S)-3-Hydroxybutanoyl-CoA:NAD+ oxidoreductase, encoded by (c2886) or (c4793) or (c2467).

acetyl-CoA fermentation to butanoate
- butanoyl-CoA + acetate <=> butanoate + acetyl-CoA in the cytosol. Acetate CoA-transferase, encoded by (c2765) or (c2764) or (c2089) or (c5024).
- 2 acetyl-CoA <=> coenzyme A + acetoacetyl-CoA in the cytosol. Probable acetyl-CoA acetyltransferase, encoded by (c4792) or (c2767) or (c2887) or (c3441).

fatty acid biosynthesis initiation (type I)
- ATP + acetyl-CoA + hydrogencarbonate => ADP + phosphate + malonyl-CoA + H+ in the cytosol. Biotin carboxyl carrier protein of acetyl-CoA carboxylase, encoded by (c0223) or (c2861) or (c4012) or (c4011).

jadomycin biosynthesis
- ATP + acetyl-CoA + hydrogencarbonate => ADP + phosphate + malonyl-CoA + H+ in the cytosol. Biotin carboxyl carrier protein of acetyl-CoA carboxylase, encoded by (c0223) or (c2861) or (c4012) or (c4011).

PWY66-429
- ATP + acetyl-CoA + hydrogencarbonate => ADP + phosphate + malonyl-CoA + H+ in the cytosol. Biotin carboxyl carrier protein of acetyl-CoA carboxylase, encoded by (c0223) or (c2861) or (c4012) or (c4011).
- malonyl-CoA + a soluble [acyl-carrier protein] => coenzyme A + a malonyl-[acp] in the cytosol. Malonyl CoA-acyl carrier protein transacylase, encoded by (c1361) or (c2463).

phosphate acquisition
- H2O + a phosphate monoester => an alcohol + phosphate in the cytosol. Acid phosphatase surE, encoded by (c1121) or (c5045) or (c3311).

N-acetylneuraminate and N-acetylmannosamine degradation II
- N-acetylneuraminate <=> pyruvate + N-Acetyl-D-mannosamine in the cytosol. N-acetylneuraminate lyase subunit, encoded by c3639 and c3979.

L-cysteine biosynthesis I
- L-serine + acetyl-CoA => O-acetyl-L-serine + coenzyme A in the cytosol. Serine acetyltransferase, encoded by c4429.
- O-acetyl-L-serine + hydrogen sulfide => L-cysteine + acetate + H+ in the cytosol. Cysteine synthase A, encoded by (c2955) or (c2948) or (c3036).

alkane biosynthesis I
- a long-chain fatty acid + a soluble [acyl-carrier protein] + ATP => a long-chain fatty acyl-[acyl-carrier protein] + AMP + diphosphate in the cytosol. acyl-ACP synthetase, encoded by c3431.

fatty acid beta-oxidation (peroxisome, yeast)
- a 2,3,4-saturated fatty acid + coenzyme A + ATP => a 2,3,4-saturated fatty acyl CoA + diphosphate + AMP in the cytosol. 2,3,4-saturated fatty acyl-CoA synthetase, encoded by (c2209) or (c3109).
- coenzyme A + a 2,3,4-saturated 3-oxoacyl-CoA => a 2,3,4-saturated fatty acyl CoA + acetyl-CoA in the cytosol. Probable 3-ketoacyl-CoA thiolase, encoded by (c4792) or (c2887) or (c2767).

4-aminobenzoate biosynthesis
- chorismate + L-glutamine <=> 4-amino-4-deoxychorismate + L-glutamate in the cytosol. Para-aminobenzoate synthase component I, encoded by (c2217) or (c4135) or (c4221).
- 4-amino-4-deoxychorismate => H+ + 4-aminobenzoate + pyruvate in the cytosol. 4-amino-4-deoxychorismate lyase, encoded by (c1366) or (c1369).

4-aminobenzoate biosynthesis II
- 4-amino-4-deoxychorismate => H+ + 4-aminobenzoate + pyruvate in the cytosol. 4-amino-4-deoxychorismate lyase, encoded by (c1366) or (c1369).

autoinducer AI-2 biosynthesis I
- S-adenosyl-L-homocysteine + H2O => S-ribosyl-L-homocysteine + adenine in the cytosol. MTA/SAH nucleosidase, encoded by c0195.
- S-ribosyl-L-homocysteine => L-homocysteine + autoinducer 2 in the cytosol. S-(5-deoxy-D-ribos-5-yl)-L-homocysteine homocysteine-lyase, encoded by c3244.

autoinducer AI-2 biosynthesis II (Vibrio)
- S-adenosyl-L-homocysteine + H2O => S-ribosyl-L-homocysteine + adenine in the cytosol. MTA/SAH nucleosidase, encoded by c0195.
- S-ribosyl-L-homocysteine => L-homocysteine + autoinducer 2 in the cytosol. S-(5-deoxy-D-ribos-5-yl)-L-homocysteine homocysteine-lyase, encoded by c3244.

adenine and adenosine salvage I
- adenosine + phosphate <=> adenine + α-D-ribose-1-phosphate in the cytosol. Purine nucleoside phosphorylase, encoded by c5468.
- adenine + 5-phospho-α-D-ribose 1-diphosphate => AMP + diphosphate in the cytosol. Adenine phosphoribosyltransferase, encoded by c0588.

adenine and adenosine salvage II
- adenine + 5-phospho-α-D-ribose 1-diphosphate => AMP + diphosphate in the cytosol. Adenine phosphoribosyltransferase, encoded by c0588.

sulfate activation for sulfonation
- H+ + ATP + sulfate <=> adenosine 5'-phosphosulfate + diphosphate in the cytosol. Sulfate adenylyltransferase, encoded by (c3319) or (c3318).
- adenosine 5'-phosphosulfate + ATP => H+ + 3'-phosphoadenylyl-sulfate + ADP in the cytosol. Adenylylsulfate kinase, encoded by (c3318) or (c3317).

menaquinol-8 biosynthesis
- S-adenosyl-L-methionine + demethylmenaquinol-8 => menaquinol-8 + H+ + S-adenosyl-L-homocysteine in the cytosol. Ubiquinone/menaquinone biosynthesis methyltransferase ubiE, encoded by (c4782) or (c4881).

adenosine deoxyribonucleotides de novo biosynthesis
- ADP + a reduced thioredoxin => dADP + an oxidized thioredoxin + H2O in the cytosol. ADP reductase, encoded by (c3228) or (c2776) or (c3229) or (c2777) or (c3348).
- dADP + ATP => dATP + ADP in the cytosol. Nucleoside diphosphate kinase, encoded by c3041.

L-arginine degradation III (arginine decarboxylase/agmatinase pathway)
- L-arginine + H+ => agmatine + CO2 in the cytosol. Biosynthetic arginine decarboxylase, encoded by (c5122) or (c3524).
- H2O + agmatine => urea + putrescine in the cytosol. Agmatinase, encoded by (c3522) or (c3816).

putrescine biosynthesis I
- L-arginine + H+ => agmatine + CO2 in the cytosol. Biosynthetic arginine decarboxylase, encoded by (c5122) or (c3524).
- H2O + agmatine => urea + putrescine in the cytosol. Agmatinase, encoded by (c3522) or (c3816).

L-threonine degradation II
- glycine + acetyl-CoA <=> L-2-amino-3-oxobutanoate + coenzyme A in the cytosol. 2-amino-3-ketobutyrate coenzyme A ligase, encoded by c4444.
- L-threonine + NAD+ => L-2-amino-3-oxobutanoate + NADH + H+ in the cytosol. Threonine 3-dehydrogenase, encoded by c4443.

PWY-8072
- L-alanine <=> D-alanine in the cytosol. Alanine racemase, catabolic, encoded by (c5028) or (c1639) or (c2014).